One subsystem of 568813.3 (emmamglass/PATHGENN), a genome-scale metabolic model of Streptococcus suis SC84: 10 reactions and 8 genes.
The model file names no subsystems; reactions are grouped by the subsystem or pathway that their identifiers have in BiGG, VMH, KEGG or MetaCyc, so a group may be only a fragment of its pathway.
Gene identifiers with a prefix, such as mja:MJ_0824, appear to be sequence matches in KEGG and can belong to other species.

1. Molybdenum Cofactor Biosynthesis Protein 1, EC 4.1.99.18
   H2O + GTP → 8-amino-2,12,12-trihydroxy-4,4a,5a,6,9,10,11,11a,12,12a-decahydro-[1,3,2]dioxaphosphinino[4',5':5,6]pyrano[3,2-g]pteridine 2-oxide + PPi + H+  (cytosol)
   Genes: mja:MJ_0824

2. Gtp 8,9-Hydrolase, EC 3.5.4.16
   H2O + GTP → Formamidopyrimidine nucleoside triphosphate + H+  (cytosol)
   Genes: gha:NCTC10459_00851 or ssb:SSUBM407_0797

3. Formamidopyrimidine Nucleoside Triphosphate Amidohydrolase, EC 3.5.4.16
   H2O + Formamidopyrimidine nucleoside triphosphate ⇌ 2,5-Diaminopyrimidine nucleoside triphosphate + Formate + H+  (cytosol)
   Genes: gha:NCTC10459_00851 or ssb:SSUBM407_0797

4. 2,5-Diaminopyrimidine Nucleoside Triphosphate Mutase, EC 3.5.4.16
   2,5-Diaminopyrimidine nucleoside triphosphate ⇌ 2,5-Diamino-6-(5'-triphosphoryl-3',4'-trihydroxy-2'-oxopentyl)- amino-4-oxopyrimidine  (cytosol)
   Genes: gha:NCTC10459_00851 or ssb:SSUBM407_0797

5. 2-Amino-4-Hydroxy-6-(Erythro-1,2,3-Trihydroxypropyl) Dihydropteridine Triphosphate Hydrolase, EC 3.5.4.16
   2,5-Diamino-6-(5'-triphosphoryl-3',4'-trihydroxy-2'-oxopentyl)- amino-4-oxopyrimidine → 7,8-Dihydroneopterin 3'-triphosphate + H2O  (cytosol)
   Genes: gha:NCTC10459_00851 or ssb:SSUBM407_0797

6. Dihydroneopterin Aldolase, EC 4.1.2.25
   Dihydroneopterin ⇌ Glycolaldehyde + 6-hydroxymethyl dihydropterin  (cytosol)
   Genes: ssb:SSUBM407_0799

7. 2-amino-4-hydroxy-6-hydroxymethyldihydropteridine diphosphokinase, EC 2.7.6.3
   6-hydroxymethyl dihydropterin + ATP ⇌ 2-Amino-4-hydroxy-6-hydroxymethyl-7-8-dihydropteridinediphosphate + AMP + 2 H+  (cytosol)
   Genes: ssb:SSUBM407_0800

8. (2-amino-4-hydroxy-7,8-dihydropteridin-6-yl)methyl-diphosphate:4-aminobenzoate 2-amino-4-hydroxydihydropteridine-6-methenyltransferase, EC 2.5.1.15
   ABEE + 2-Amino-4-hydroxy-6-hydroxymethyl-7-8-dihydropteridinediphosphate → Dihydropteroate + PPi  (cytosol)
   Genes: ssb:SSUBM407_0798

9. 2-Amino-4-hydroxy-6-hydroxymethyl-7,8-dihydropteridine:4-, EC 2.5.1.15
   ABEE + 6-hydroxymethyl dihydropterin ⇌ H2O + Dihydropteroate  (cytosol)
   Genes: ssb:SSUBM407_0798

10. 7,8-dihydrofolate synthetase, EC 6.3.2.12, 6.3.2.17
   ATP + L-Glutamate + Dihydropteroate → ADP + Phosphate + H+ + Dihydrofolate  (cytosol)
   Genes: ssb:SSUBM407_0050 or ssu:SSU05_0137

Genes: ssb:SSUBM407_0800, mja:MJ_0824, ssb:SSUBM407_0798, gha:NCTC10459_00851, ssb:SSUBM407_0797, ssb:SSUBM407_0799, ssb:SSUBM407_0050, ssu:SSU05_0137

Subsystem: Folate biosynthesis